One subsystem of 1432052.3 (emmamglass/ProbioticsAndWomensHealth), a genome-scale metabolic model of Eisenbergiella tayi: 3 reactions and 11 genes.
The model file names no subsystems; reactions are grouped by the subsystem or pathway that their identifiers have in BiGG, VMH, KEGG or MetaCyc, so a group may be only a fragment of its pathway.
Identifiers like lacy:A4V08_04275 are KEGG genes, often of other species, which seem to stand in for this genome's matching genes.

1. Transketolase, Putative, EC 2.2.1.1
   D-fructose-6-phosphate + Glyceraldehyde3-phosphate <-> D-Erythrose4-phosphate + D-Xylulose5-phosphate  (cytosol)
   Genes: lacy:A4V08_04275 or cbol:CGC65_06865 or blau:DQQ01_14210 or bpb:bpr_I2813 or mas:Mahau_0475 or ccel:CCDG5_1940

2. Sedoheptulose 1,7-Bisphosphate D-Glyceraldehyde-3-Phosphate-Lyase, EC 4.1.2.-, 4.1.2.13
   Glycerone-phosphate + D-Erythrose4-phosphate <-> Sedoheptulose 1,7-bisphosphate  (cytosol)
   Genes: grc:GI584_06280 or csci:HDCHBGLK_01957 or bpro:PMF13cell1_03467 or rob:CK5_21960

3. ATP:sedoheptulose 7-phosphate, EC 2.7.1.14
   beta-D-Sedoheptulose + ATP <-> ADP + H+ + Sedoheptulose7-phosphate  (cytosol)
   Genes: plw:D5F53_09885

Subsystem: Carbon fixation in photosynthetic organisms